A KEGG organism pathway
Organism: Zobellella sp. An-6 (Prokaryotes > Bacteria > other Gammaproteobacteria > Aeromonadales)
The steps and any description are KEGG's general ones. This genome's genes are matched to them by orthology.
Only part of this genome's gene assignments is listed here.

## Reactions
- Cyclohexane-1-carboxylate => trans-4-Hydroxycyclohexanecarboxylate. Cyclohexane-1-carboxylate + 2 Reduced ferredoxin + Oxygen + 2 H+ <=> trans-4-Hydroxycyclohexanecarboxylate + 2 Oxidized ferredoxin + H2O (R13327, EC 1.14.15.40). Catalysed by ferredoxin, 2Fe-2S: fdx (ACT7DK_14050).
- 2-Hydroxy-2,4-pentadienoate => 4-Hydroxy-2-oxopentanoate. 2-Hydroxy-2,4-pentadienoate + H2O <=> 4-Hydroxy-2-oxopentanoate (R02601, EC 4.2.1.80). Catalysed by 2-keto-4-pentenoate hydratase: mhpD (ACT7DK_15330).
- 4-Hydroxy-2-oxopentanoate => Acetaldehyde + Pyruvate. Acetaldehyde + Pyruvate <=> 4-Hydroxy-2-oxopentanoate (R00750, EC 4.1.3.39). Catalysed by 4-hydroxy 2-oxovalerate aldolase: dmpG (ACT7DK_15320).
- 3-Oxoadipyl-CoA => Succinyl-CoA + Acetyl-CoA. Succinyl-CoA + Acetyl-CoA <=> CoA + 3-Oxoadipyl-CoA (R00829, EC 2.3.1.16, 2.3.1.174). Catalysed by acetyl-CoA acyltransferase: fadA (ACT7DK_19640); 3-oxoadipyl-CoA thiolase: pcaF (ACT7DK_19500).
- 3-Oxopimeloyl-CoA => Glutaryl-CoA. 3-Oxopimeloyl-CoA + CoA <=> Glutaryl-CoA + Acetyl-CoA (R05586, EC 2.3.1.16). Catalysed by acetyl-CoA acyltransferase: fadA.
- Acetoacetyl-CoA => Acetyl-CoA. 2 Acetyl-CoA <=> CoA + Acetoacetyl-CoA (R00238, EC 2.3.1.16). Catalysed by acetyl-CoA acyltransferase: fadA.
- Benzoate => (1R,6S)-1,6-Dihydroxycyclohexa-2,4-diene-1-carboxylate. Benzoate + NADH + H+ + Oxygen <=> (1R,6S)-1,6-Dihydroxycyclohexa-2,4-diene-1-carboxylate + NAD+ (R05621, EC 1.14.12.10). Catalysed by benzoate/toluate 1,2-dioxygenase subunit beta: benB (ACT7DK_19550).
- Benzoate => (1R,6S)-1,6-Dihydroxycyclohexa-2,4-diene-1-carboxylate. Benzoate + NADPH + H+ + Oxygen <=> (1R,6S)-1,6-Dihydroxycyclohexa-2,4-diene-1-carboxylate + NADP+ (R05622, EC 1.14.12.10). Catalysed by benzoate/toluate 1,2-dioxygenase subunit beta: benB.

The pathway described above: Benzoate degradation - Zobellella sp. An-6
KEGG pathway zon00362
Class: Metabolism > Xenobiotics biodegradation and metabolism
